Fatty acid biosynthesis - Bacillus thuringiensis YWC2-8
KEGG pathway bthy00061
Organism: Bacillus thuringiensis YWC2-8 (Prokaryotes > Bacteria > Bacilli > Bacillus)
Genes are placed on KEGG's reference pathway by orthology. The organism may not use every step.
Only part of this genome's gene assignments is listed here.
Class: Metabolism > Lipid metabolism

Reactions
* Acetoacetyl-[acp] <=> (3R)-3-Hydroxybutanoyl-[acyl-carrier protein]. (3R)-3-Hydroxybutanoyl-[acyl-carrier protein] + NADP+ <=> Acetoacetyl-[acp] + NADPH + H+ (R04533, EC 1.1.1.100). Catalysed by 3-oxoacyl-[acyl-carrier protein] reductase: AQ980_10665.
* 3-Oxohexanoyl-[acp] <=> (3R)-3-Hydroxyhexanoyl-[acyl-carrier protein]. (3R)-3-Hydroxyhexanoyl-[acyl-carrier protein] + NADP+ <=> 3-Oxohexanoyl-[acp] + NADPH + H+ (R04953, EC 1.1.1.100). Catalysed by 3-oxoacyl-[acyl-carrier protein] reductase: AQ980_10665.
* 3-Oxooctanoyl-[acp] <=> (3R)-3-Hydroxyoctanoyl-[acyl-carrier protein]. (3R)-3-Hydroxyoctanoyl-[acyl-carrier protein] + NADP+ <=> 3-Oxooctanoyl-[acp] + NADPH + H+ (R04536, EC 1.1.1.100). Catalysed by 3-oxoacyl-[acyl-carrier protein] reductase: AQ980_10665.
* 3-Oxodecanoyl-[acp] <=> (3R)-3-Hydroxydecanoyl-[acyl-carrier protein]. (3R)-3-Hydroxydecanoyl-[acyl-carrier protein] + NADP+ <=> 3-Oxodecanoyl-[acp] + NADPH (R04534, EC 1.1.1.100). Catalysed by 3-oxoacyl-[acyl-carrier protein] reductase: AQ980_10665.
* 3-Oxododecanoyl-[acp] <=> (3R)-3-Hydroxydodecanoyl-[acyl-carrier protein]. (3R)-3-Hydroxydodecanoyl-[acyl-carrier protein] + NADP+ <=> 3-Oxododecanoyl-[acp] + NADPH + H+ (R04964, EC 1.1.1.100). Catalysed by 3-oxoacyl-[acyl-carrier protein] reductase: AQ980_10665.
* 3-Oxotetradecanoyl-[acp] <=> (3R)-3-Hydroxytetradecanoyl-[acyl-carrier protein]. (3R)-3-Hydroxytetradecanoyl-[acyl-carrier protein] + NADP+ <=> 3-Oxotetradecanoyl-[acp] + NADPH + H+ (R04566, EC 1.1.1.100). Catalysed by 3-oxoacyl-[acyl-carrier protein] reductase: AQ980_10665.
* 3-Oxohexadecanoyl-[acp] <=> (3R)-3-Hydroxypalmitoyl-[acyl-carrier protein]. (3R)-3-Hydroxypalmitoyl-[acyl-carrier protein] + NADP+ <=> 3-Oxohexadecanoyl-[acp] + NADPH + H+ (R04543, EC 1.1.1.100). Catalysed by 3-oxoacyl-[acyl-carrier protein] reductase: AQ980_10665.
* Acetyl-CoA <=> Malonyl-CoA. ATP + Acetyl-CoA + HCO3- <=> ADP + Orthophosphate + Malonyl-CoA (R00742, EC 6.4.1.2). Catalysed by acetyl-CoA carboxylase, biotin carboxylase subunit: AQ980_08905, AQ980_13880; acetyl-CoA carboxylase carboxyl transferase subunit alpha: AQ980_06875; acetyl-CoA carboxylase carboxyl transferase subunit beta: AQ980_06870; acetyl-CoA carboxylase biotin carboxyl carrier protein: AQ980_08900, AQ980_13885.
* 3-Oxoacyl-[acyl-carrier protein] <=> (3R)-3-Hydroxyacyl-[acyl-carrier protein]. (3R)-3-Hydroxyacyl-[acyl-carrier protein] + NADP+ <=> 3-Oxoacyl-[acyl-carrier protein] + NADPH + H+ (R02767, EC 1.1.1.100). Catalysed by 3-oxoacyl-[acyl-carrier protein] reductase: AQ980_10665.
* 3-Oxostearoyl-[acp] <=> (3R)-3-Hydroxyoctadecanoyl-[acyl-carrier protein]. 3-Oxostearoyl-[acp] + NADPH + H+ <=> (3R)-3-Hydroxyoctadecanoyl-[acyl-carrier protein] + NADP+ (R07763, EC 1.1.1.100). Catalysed by 3-oxoacyl-[acyl-carrier protein] reductase: AQ980_10665.

Modules complete in this genome
* Fatty acid biosynthesis, elongation (M00083)
